bile acids deconjugation in an organism or community that the file does not name
Subsystem of bin_002 (David-Lee86/min-com-choc), a genome-scale metabolic model of an organism or community that the file does not name. It holds 5 reactions and 4 genes.

1. RXN-17388
   glycochenodeoxycholate + H2O -> chenodeoxycholate + glycine  (cytosol)
   Genes: (bin_002_contig14_42710_43705_-) or (bin_002_contig24_171892_172845_-) or (bin_002_contig14_187037_188011_-) or (bin_002_contig13_414035_415051_+)

2. Glycocholate amidohydrolase (CHOLOYLGLYCINE-HYDROLASE-RXN)
   glycocholate + H2O -> cholate + glycine  (cytosol)
   Genes: (bin_002_contig24_171892_172845_-) or (bin_002_contig13_414035_415051_+) or (bin_002_contig14_187037_188011_-) or (bin_002_contig14_42710_43705_-)

3. chenodeoxycholoyltaurine amidohydrolase (CHENODEOXYCHOLOYLTAURINE-HYDROLASE-RXN)
   taurochenodeoxycholate + H2O -> chenodeoxycholate + taurine  (cytosol)

4. Taurocholate amidohydrolase (RXN-17385)
   taurocholate + H2O -> cholate + taurine  (cytosol)

5. RXN-21345
   tauroursodeoxycholate + H2O -> ursodeoxycholate + taurine  (cytosol)